A KEGG organism pathway
Organism: Campylobacter fetus subsp. testudinum pet-3 (Prokaryotes > Bacteria > Campylobacterota > Campylobacter)
Projected from a reference pathway through KEGG orthologs, so not all of it need apply to this organism.

Reaction sequence 1
(1) Acetyl-CoA <=> Acetyl phosphate. Acetyl-CoA + Orthophosphate <=> CoA + Acetyl phosphate (R00230, EC 2.3.1.8). Catalysed by phosphate acetyltransferase: CR44_04105.
(2) Acetyl phosphate <=> Acetate. ATP + Acetate <=> ADP + Acetyl phosphate (R00315, EC 2.7.2.1). Catalysed by acetate kinase: CR44_04100.

Further reactions
  Pyruvate <=> Acetyl-CoA. 2 Reduced ferredoxin + Acetyl-CoA + CO2 + 2 H+ <=> 2 Oxidized ferredoxin + Pyruvate + CoA (R01196, EC 1.2.7.1, 1.2.7.11). Catalysed by 2-oxoglutarate/2-oxoacid ferredoxin oxidoreductase subunit alpha: CR44_04580; 2-oxoglutarate/2-oxoacid ferredoxin oxidoreductase subunit beta: CR44_04575; pyruvate-ferredoxin/flavodoxin oxidoreductase: CR44_02020.
  Pyruvate <=> Acetyl-CoA. Pyruvate + CoA + Oxidized flavodoxin <=> Acetyl-CoA + CO2 + Reduced flavodoxin (R10866, EC 1.2.8.1). Catalysed by pyruvate-ferredoxin/flavodoxin oxidoreductase: CR44_02020.
  (S)-Malate <=> Pyruvate + CO2. (S)-Malate + NADP+ <=> Pyruvate + CO2 + NADPH + H+ (R00216, EC 1.1.1.40). Catalysed by malate dehydrogenase (oxaloacetate-decarboxylating)(NADP+): CR44_07695.
  Oxaloacetate <=> (S)-Malate. (S)-Malate + NAD+ <=> Oxaloacetate + NADH + H+ (R00342, EC 1.1.1.37). Catalysed by malate dehydrogenase: CR44_04600.
  Phosphoenolpyruvate => Pyruvate. ATP + Pyruvate <=> ADP + Phosphoenolpyruvate (R00200, EC 2.7.1.40). Catalysed by pyruvate kinase: CR44_03220.
  Pyruvate => Oxaloacetate. ATP + Pyruvate + HCO3- <=> ADP + Orthophosphate + Oxaloacetate (R00344, EC 6.4.1.1). Catalysed by pyruvate carboxylase subunit A: CR44_03395; pyruvate carboxylase subunit B: CR44_06405.
  Acetyl-CoA => Malonyl-CoA. ATP + Acetyl-CoA + HCO3- <=> ADP + Orthophosphate + Malonyl-CoA (R00742, EC 6.4.1.2). Catalysed by acetyl-CoA carboxylase, biotin carboxylase subunit: CR44_07715; acetyl-CoA carboxylase carboxyl transferase subunit alpha: CR44_06720; acetyl-CoA carboxylase carboxyl transferase subunit beta: CR44_01300; acetyl-CoA carboxylase biotin carboxyl carrier protein: CR44_07720.
  Acetyl-CoA => alpha-Isopropylmalate. alpha-Isopropylmalate + CoA <=> Acetyl-CoA + 3-Methyl-2-oxobutanoic acid + H2O (R01213, EC 2.3.3.13). Catalysed by 2-isopropylmalate synthase: CR44_03465, CR44_06625.
  Oxaloacetate <=> Phosphoenolpyruvate. ATP + Oxaloacetate <=> ADP + Phosphoenolpyruvate + CO2 (R00341, EC 4.1.1.49). Catalysed by phosphoenolpyruvate carboxykinase (ATP): CR44_06410.
  Phosphoenolpyruvate => Pyruvate. Nucleoside triphosphate + Pyruvate <=> NDP + Phosphoenolpyruvate (R02320, EC 2.7.1.40). Catalysed by pyruvate kinase: CR44_03220.
  (S)-Malate <=> Fumarate. (S)-Malate <=> Fumarate + H2O (R01082, EC 4.2.1.2). Catalysed by fumarate hydratase, class II: fumC (CR44_04840).
  Fumarate => Succinate. Quinone + Succinate <=> Hydroquinone + Fumarate (R02164, EC 1.3.5.1). Catalysed by succinate dehydrogenase flavoprotein subunit: CR44_02135; succinate dehydrogenase iron-sulfur subunit: frdB (CR44_02130); succinate dehydrogenase subunit C: CR44_02140.
  (S)-Malate <=> Oxaloacetate. (S)-Malate + FAD <=> Oxaloacetate + FADH2 (R01257, EC 1.1.5.4). Catalysed by malate dehydrogenase (quinone): CR44_03210.
  (R)-S-Lactoylglutathione => (R)-Lactate. (R)-S-Lactoylglutathione + H2O <=> Glutathione + (R)-Lactate (R01736, EC 3.1.2.6). Catalysed by hydroxyacylglutathione hydrolase: CR44_05375.
  Methylglyoxal => Pyruvate. Methylglyoxal + NAD+ + H2O <=> Pyruvate + NADH + H+ (R00203, EC 1.2.1.22). Catalysed by lactaldehyde dehydrogenase / glycolaldehyde dehydrogenase: CR44_00370.
  (S)-Lactaldehyde => (S)-Lactate. (S)-Lactaldehyde + NAD+ + H2O <=> (S)-Lactate + NADH + H+ (R01446, EC 1.2.1.22). Catalysed by lactaldehyde dehydrogenase / glycolaldehyde dehydrogenase: CR44_00370.

Other genes on the map
  CR44_04660: fumarylacetoacetase [K29029; EC 5.3.2.2]

Compounds on the reference map, across all species
Pyruvate; Acetyl-CoA; Acetate; Oxaloacetate; Succinate; Formate; Thiamin diphosphate; Phosphoenolpyruvate; Malonyl-CoA; Acetaldehyde; Fumarate; (S)-Malate; (S)-Lactate; Acetyl phosphate; (R)-Lactate; Acetoacetyl-CoA; (S)-Lactaldehyde; Ethanol; Methylglyoxal; (R)-Lactaldehyde; (R)-2-Hydroxybutane-1,2,4-tricarboxylate; (R)-2-Ethylmalate; alpha-Isopropylmalate; Acetylenedicarboxylate; (R)-S-Lactoylglutathione; 2-Hydroxyethylenedicarboxylate; 2-(alpha-Hydroxyethyl)thiamine diphosphate; Acetyl adenylate; 2-Propylmalate; Enzyme N6-(lipoyl)lysine; Enzyme N6-(dihydrolipoyl)lysine; [Dihydrolipoyllysine-residue acetyltransferase] S-acetyldihydrolipoyllysine

This pathway is Pyruvate metabolism - Campylobacter fetus subsp. testudinum pet-3.
KEGG pathway cfp00620
Class: Metabolism > Carbohydrate metabolism

Modules complete in this genome
  Phosphate acetyltransferase-acetate kinase pathway, acetyl-CoA => acetate (M00579)
  Pyruvate oxidation, pyruvate => acetyl-CoA (M00307)

Related pathways
  Glycolysis / Gluconeogenesis; Citrate cycle (TCA cycle); Fatty acid biosynthesis; Alanine, aspartate and glutamate metabolism; Glycine, serine and threonine metabolism; Valine, leucine and isoleucine biosynthesis; Lysine biosynthesis; Glyoxylate and dicarboxylate metabolism; Propanoate metabolism; Butanoate metabolism; Nicotinate and nicotinamide metabolism
